D-Glutamine and D-glutamate metabolism in an organism or community that the file does not name
Subsystem of Model Exported from COBRA Toolbox (jensenlab/BacterAI), a genome-scale metabolic model of an organism or community that the file does not name. It holds 3 reactions and 3 genes.
The model file names no subsystems; reactions are grouped by the subsystem or pathway that their identifiers have in BiGG, VMH, KEGG or MetaCyc, so a group may be only a fragment of its pathway.

- L-Glutamate <-> D-Glutamate in the cytosol. L-Glutamate racemase (EC 5.1.1.3), encoded by SSA_1784.
- ATP + D-Glutamate + UDP-N-acetylmuramoyl-L-alanine -> ADP + Phosphate + H+ + UDP-N-acetylmuramoyl-L-alanyl-D-glutamate in the cytosol. UDP-N-acetylmuramoyl-L-alanine:D-glutamate ligase(ADP-forming) (EC 6.3.2.9), encoded by SSA_0652.
- ATP + L-Alanine + UDP-MurNAc -> ADP + Phosphate + H+ + UDP-N-acetylmuramoyl-L-alanine in the cytosol. UDP-N-acetylmuramate:L-alanine ligase (ADP-forming) (EC 6.3.2.8), encoded by SSA_1800.

Genes: SSA_1784, SSA_0652, SSA_1800